One subsystem of AGORA2 Escherichia coli O104 H4 str 11 4632 C5, a genome-scale metabolic model of Escherichia coli O104 H4 str 11 4632 C5, version 2.01: 9 reactions and 8 genes.

1. (S)-3-Hydroxybutanoyl-coa[c] 3-epimerase, EC 5.1.2.3
   (S)-3-hydroxybutanoyl-CoA(4-) ⇌ (R)-3-hydroxybutanoyl-CoA(4-)  (cytosol)
   Genes: (EUOG_RS03930 or EUOG_RS20160) or (EUOG_RS03930 or EUOG_RS20160)

2. Acetyl-CoA:acetoacetyl-CoA transferase, reversible, EC 2.8.3.8
   Acetoacetyl-CoA + Acetate ⇌ Acetoacetate + Acetyl-CoA  (cytosol)
   Genes: EUOG_RS07730 and EUOG_RS07730

3. (R)-3-Hydroxybutanoate:NAD+ oxidoreductase, EC 1.1.1.30
   (R)-3-hydroxybutyrate + Nicotinamide adenine dinucleotide ⇌ Acetoacetate + proton + Nicotinamide adenine dinucleotide - reduced  (cytosol)
   Genes: EUOG_RS02015

4. Acetyl-CoA:butyrate-CoA transferase, reversible, EC 2.8.3.8
   Acetate + Butanoyl-CoA ⇌ Acetyl-CoA + Butyrate  (cytosol)
   Genes: EUOG_RS07730 and EUOG_RS07730

5. glutaryl-CoA dehydrogenase, EC 1.3.8.6
   Flavin adenine dinucleotide oxidized + glutaryl-CoA(5-) + proton → crotonoyl-CoA(4-) + Carbon dioxide + Flavin adenine dinucleotide reduced  (cytosol)

6. acyl-CoA dehydrogenase (butanoyl-CoA), EC 1.3.8.1
   crotonoyl-CoA(4-) + proton + Nicotinamide adenine dinucleotide - reduced ⇌ Butanoyl-CoA + Nicotinamide adenine dinucleotide  (cytosol)
   Genes: EUOG_RS16010

7. malate decarboxylating oxidoreductase (decarboxylating), EC 1.1.1.83
   D-Malate + Nicotinamide adenine dinucleotide → Carbon dioxide + Nicotinamide adenine dinucleotide - reduced + Pyruvate  (cytosol)
   Genes: EUOG_RS06960 and EUOG_RS06960

8. succinate-semialdehyde dehydrogenase (NAD), reversible, EC 1.2.1.16, 1.2.1.24
   Water + Nicotinamide adenine dinucleotide + Succinic semialdehyde ⇌ 2 proton + Nicotinamide adenine dinucleotide - reduced + Succinate  (cytosol)
   Genes: EUOG_RS08810

9. succinate-semialdehyde dehydrogenase (NADP), reversible, EC 1.2.1.16
   Water + Nicotinamide adenine dinucleotide phosphate + Succinic semialdehyde ⇌ 2 proton + Nicotinamide adenine dinucleotide phosphate - reduced + Succinate  (cytosol)
   Genes: EUOG_RS02395

Subsystem: Butanoate metabolism